Pathway: Taurine and hypotaurine metabolism - Picosynechococcus sp. PCC 73109
KEGG pathway syv00430
Organism: Picosynechococcus sp. PCC 73109 (Prokaryotes > Bacteria > Cyanobacteriota > Picosynechococcus)
Derived from the reference map by orthology, which does not show that the pathway is active here.
Class: Metabolism > Metabolism of other amino acids

Reactions:
* Taurine => 5-L-Glutamyl-taurine. (5-L-Glutamyl)-peptide + Taurine <=> Peptide + 5-L-Glutamyl-taurine (R01687, EC 2.3.2.2). Catalysed by gamma-glutamyltranspeptidase / glutathione hydrolase: AWQ23_15260.
* L-Alanine <=> Pyruvate. L-Alanine + NAD+ + H2O <=> Pyruvate + Ammonia + NADH + H+ (R00396, EC 1.4.1.1). Catalysed by alanine dehydrogenase: AWQ23_13835.

Compounds on the reference map, across all species:
Pyruvate; Acetyl-CoA; L-Glutamate; 2-Oxoglutarate; Acetate; L-Alanine; Acetaldehyde; Sulfite; L-Cysteine; Acetyl phosphate; Taurine; L-Cysteate; Hypotaurine; Sulfoacetaldehyde; 3-Sulfino-L-alanine; Cysteamine; Taurocyamine; N-Phosphotaurocyamine; Taurocholate; 2-Hydroxyethanesulfonate; 5-L-Glutamyl-taurine; Aminoacetaldehyde; Sulfoacetate; Sulfoacetyl-CoA

Related pathways:
* Cysteine and methionine metabolism; Cyanoamino acid metabolism; Glutathione metabolism; Pyruvate metabolism; Sulfur metabolism
